211880.31 (emmamglass/PATHGENN): Selenocompound metabolism
Organism: Leptospira interrogans serovar Canicola
7 reactions and 21 genes.
The model file names no subsystems; reactions are grouped by the subsystem or pathway that their identifiers have in BiGG, VMH, KEGG or MetaCyc, so a group may be only a fragment of its pathway.
The model names genes by KEGG entries, such as gao:A2G06_08380. These are probably homologs, not this organism's own genes.

- Selenate + ATP <=> Adenylylselenate + PPi in the cytosol. ATP:selenate adenylyltransferase (EC 2.7.7.4), encoded by gao:A2G06_08380 or mym:A176_004709 or lil:LA_4219 or mtea:DK419_27425 or tmo:TMO_0687 or mee:DA075_27050 or malg:MALG_02854 or lil:LA_4220 or nmv:NITMOv2_0338 or trb:HB776_07385 or azc:AZC_0928 or aol:S58_11700.
- Selenite + 3 NADPH + 4 H+ <=> Selenide + 3 H2O + 3 NADP in the cytosol. Hydrogen selenide:NADP+ oxidoreductase (EC 1.8.1.-, 1.8.1.9), encoded by mjl:Mjls_5689 or lil:LA_2494 or ssan:NX02_08950 or bgf:BC1003_5327 or sali:L593_11230.
- H2O + ATP + Selenide <=> Selenophosphate + Phosphate + AMP + H+ in the cytosol. Selenide,Water Dikinase (EC 2.7.9.3), encoded by tni:TVNIR_2414.
- Methylselenic acid + 2 NADPH + 3 H+ <=> Methaneselenol + 2 H2O + 2 NADP in the cytosol. methaneselenol:NADP+ oxidoreductase (EC 1.8.1.9), encoded by mjl:Mjls_5689 or lil:LA_2494 or ssan:NX02_08950 or bgf:BC1003_5327 or sali:L593_11230.
- Selenomethionine + H2O <=> Methaneselenol + NH3 + 2-Oxobutyrate in the cytosol. Selenomethionine methanethiol-lyase (deaminating) (EC 4.4.1.1, 4.4.1.11), encoded by cbi:CLJ_B0032.
- 5-Methyltetrahydropteroyltri-L-glutamate + Selenohomocysteine <=> Tetrahydropteroyltri-L-glutamate + Selenomethionine in the cytosol. 5-methyltetrahydropteroyltri-L-glutamate:L-selenohomocysteine Se-methyltransferase (EC 2.1.1.13, 2.1.1.14), encoded by lil:LB_108.
- O-Phosphorylhomoserine + Selenocysteine <=> Selenocystathionine + Phosphate in the cytosol. O-phosphorylhomoserine phosphate-lyase (adding selenocysteine) (EC 2.5.1.48), encoded by lic:LIC_10101.